Starch and sucrose metabolism in Homo sapiens
Subsystem of Generic genome-scale metabolic model of Homo sapiens (QuantitativeBiology/ai-hackathon-humangem), a genome-scale metabolic model of Homo sapiens. It holds 38 reactions and 28 genes.

reaction | equation | compartment | EC | gene rule | PMID
MAR00072: Alpha-Amylase, Extracellular (Glygn2 -> Glygn4) | glycogenin G4G7 + 8 H2O → 8 glucose + Glycogen, Structure 4 (Glycogenin-1,6-{2[1,4-Glc], [1,4-Glc]}) | extracellular | 3.2.1.1 | SLC3A2 or AMY1B or AMY1C or AMY1A or AMY2B or AMY2A | -
MAR01560: Oligo-1, 6-Glucosidase (Glygn4 -> Glygn5), Extracellular | H2O + Glycogen, Structure 4 (Glycogenin-1,6-{2[1,4-Glc], [1,4-Glc]}) → glucose + Glycogen, Structure 5 (Glycogenin-2[1,4-Glc]) | extracellular | 3.2.1.10 | SI | -
MAR01812: Alpha, Alpha-Trehalase | H2O + trehalose → 2 glucose | cytosol | 3.2.1.28 | TREH or PGGHG | -
MAR02021: UDPglucose Pyrophosphohydrolase | H2O + UDP-glucose → glucose-1-phosphate + 2 H+ + UMP | extracellular | 3.6.1.45 | ENPP3 or ENPP1 | 11579996, 11946484, 12429023, 12846830, 1315502, 2822037, 2848456, 3001038, 4403504, 7532398, 7860751, 8001561
MAR04122: UDP-glucose:NAD+ 6-oxidoreductase | H2O + 2 NAD+ + UDP-glucose → 3 H+ + 2 NADH + UDP-glucuronate | cytosol | 1.1.1.22 | UGDH | 9737970, 9850599
MAR04837: alpha,alpha-trehalose glucohydrolase | H2O + trehalose → 2 glucose | extracellular | 3.2.1.28 | TREH | 5125320, 8222277, 8773341, 9427547
MAR08568: alpha-amylase (maltodecaose) | H2O + maltodecaose → fructose + maltononaose | cytosol | 3.2.1.1 | LYZL1 or AMY2B or AMY2A | -
MAR08570: alpha-amylase (maltononaose) | 2 H2O + maltononaose → 2 fructose + maltoheptaose | cytosol | 3.2.1.1 | LYZL1 or AMY1B or AMY1C or AMY1A or AMY2B or AMY2A | -
MAR08572: alpha-amylase (maltoheptaose) | H2O + maltoheptaose → fructose + maltohexaose | cytosol | 3.2.1.1 | LYZL1 or AMY2B or AMY2A | -
MAR08574: alpha-amylase (maltohexaose) | H2O + maltohexaose → fructose + maltopentaose | cytosol | 3.2.1.1 | LYZL1 or AMY2B or AMY2A | -
MAR08576: alpha-amylase (maltopentaose) | H2O + maltopentaose → fructose + maltotetraose | cytosol | 3.2.1.1 | LYZL1 or AMY2B or AMY2A | -
MAR08578: alpha-amylase (maltotetraose) | H2O + maltotetraose → fructose + maltotriose | cytosol | 3.2.1.1 | LYZL1 or AMY2B or AMY2A | -
MAR08580: alpha-amylase (maltotriose) | H2O + maltotriose → fructose + maltose | cytosol | 3.2.1.1 | LYZL1 or AMY2B or AMY2A | -
MAR08582: alpha-amylase (maltose) | H2O + maltose → 2 fructose | cytosol | 3.2.1.1 | LYZL1 or AMY2B or AMY2A | -
MAR08587: maltose glucohydrolase | H2O + maltose → 2 glucose | cytosol | 3.2.1.20 | GANC or MGAM | -
MAR08591: alpha-glucosidase (maltotriose) | H2O + maltotriose → glucose + maltose | cytosol | 3.2.1.20 | GANC or MGAM | -
MAR08569: alpha-amylase (maltodecaose) | H2O + maltodecaose → glucose + maltononaose | extracellular | 3.2.1.1 | LYZL1 or AMY1B or AMY1C or AMY1A or AMY2B or AMY2A | -
MAR08571: alpha-amylase (maltononaose) | 2 H2O + maltononaose → 2 glucose + maltoheptaose | extracellular | 3.2.1.1 | LYZL1 or AMY1B or AMY1C or AMY1A or AMY2B or AMY2A | -
MAR08573: alpha-amylase (maltoheptaose) | H2O + maltoheptaose → glucose + maltohexaose | extracellular | 3.2.1.1 | LYZL1 or AMY1B or AMY1C or AMY1A or AMY2B or AMY2A | -
MAR08575: alpha-amylase (maltohexaose) | H2O + maltohexaose → glucose + maltopentaose | extracellular | 3.2.1.1 | LYZL1 or AMY1B or AMY1C or AMY1A or AMY2B or AMY2A | -
MAR08577: alpha-amylase (maltopentaose) | H2O + maltopentaose → glucose + maltotetraose | extracellular | 3.2.1.1 | LYZL1 or AMY1B or AMY1C or AMY1A or AMY2B or AMY2A | -
MAR08579: alpha-amylase (maltotetraose) | H2O + maltotetraose → glucose + maltotriose | extracellular | 3.2.1.1 | LYZL1 or AMY1B or AMY1C or AMY1A or AMY2B or AMY2A | -
MAR08581: alpha-amylase (maltotriose) | H2O + maltotriose → glucose + maltose | extracellular | 3.2.1.1 | LYZL1 or AMY1B or AMY1C or AMY1A or AMY2B or AMY2A | -
MAR03989: maltose glucohydrolase | H2O + maltose → 2 glucose | extracellular | 3.2.1.20 | GAA or GANC or MGAM | 1885588, 2141837, 3128290, 6362728, 7358666
MAR08583: 1,4-alpha-D-Glucan glucohydrolase | 8 H2O + starch structure 1 → 8 glucose + starch structure 2 | extracellular | 3.2.1.3 | MGAM | -
MAR08584: sucrase-isomaltase (starch structure 2) | H2O + starch structure 2 → glucose + maltose | extracellular | 3.2.1.10 | SI | -
MAR08592: alpha glucosidase (maltotriose) | H2O + maltotriose → glucose + maltose | lysosome | 3.2.1.20 | GAA | -
MAR08589: maltose glucohydrolase | H2O + maltose → 2 glucose | lysosome | 3.2.1.20 | GAA | -
MAR09727: glycogen(starch) synthase (UDP-glucose) | UDP-glucose → H+ + UDP + glycogen | cytosol | 2.4.1.11 | GYS1 or GYS2 or PPP1R3C or PPP1R3B | -
MAR01380: Glycogen Debranching Enzyme | glycogenin G4G4 + H2O → glucose + glycogenin G7 | cytosol | 3.2.1.33 | AGL | 1374391
MAR05401: glycogen phosphorylase (glycogenin G7) | glycogenin G7 + 7 Pi → 7 glucose-1-phosphate + glycogenin | cytosol | 2.4.1.1 | PYGM or PYGL or PYGB | 12133002, 4475632, 5810070
MAR08585: 3-phospho-D-glyceroyl-phosphate:alpha-D-glucose-1-phosphate 6-phosphotransferase | 1,3-bisphospho-D-glycerate + glucose-1-phosphate → 3-phospho-D-glycerate + glucose-1,6-bisphosphate | cytosol | 2.7.1.106 | PGM2L1 | -
MAR05395: UDP-alpha-D-glucose:glycogenin alpha-D-glucosyltransferase | glycogenin + 8 UDP-glucose → glycogenin G8 + 8 H+ + 8 UDP | cytosol | 2.4.1.186 | GYG2 or GYG1 | 12133002, 4475632, 5810070
MAR05396: glycogen(starch) synthase (glycogenin G8) | glycogenin G8 + 3 UDP-glucose → glycogenin G11 + 3 H+ + 3 UDP | cytosol | 2.4.1.11 | GYG2 or GYS1 or GYS2 or GYG1 | 12133002, 4475632, 5810070
MAR05397: 1,4-alpha-glucan branching enzyme (glycogenin G11) | glycogenin G11 → glycogenin G4G7 | cytosol | 2.4.1.18 | GBE1 | 12133002, 4475632, 5810070
MAR05398: glycogen phosphorylase (glycogenin G4G7) | glycogenin G4G7 + 3 Pi → 3 glucose-1-phosphate + glycogenin G4G4 | cytosol | 2.4.1.1 | PYGM or PYGL or PYGB | 12133002, 4475632, 5810070
MAR05399: amylo-alpha-1, 6-glucosidase, 4-alpha-glucanotransferase (glycogenin G4G4) | glycogenin G4G4 → glycogenin G7G1 | cytosol | 2.4.1.25 | AGL | 12133002, 4475632, 5810070
MAR05400: amylo-alpha-1, 6-glucosidase, 4-alpha-glucanotransferase (glycogenin G7G1) | glycogenin G7G1 + H2O → glucose + glycogenin G7 | cytosol | 3.2.1.33 | AGL | 12133002, 4475632, 5810070

Genes: SLC3A2, AMY1B, AMY1C, AMY1A, AMY2B, AMY2A, AGL, SI, TREH, PGGHG, ENPP3, ENPP1, GAA, GANC, MGAM, UGDH, GYG2, GYG1, GYS1, GYS2, GBE1, PYGM, PYGL, PYGB, LYZL1, PGM2L1, PPP1R3C, PPP1R3B